One subsystem of model_modified (SysBioChalmers/EnzymeConstrained_humanModels), a genome-scale metabolic model of Homo sapiens: 19 reactions and 30 genes.

1. HMR_7128, EC 2.7.7.4
   ATP + H+ + selenate → adenylylselenate + PPi  (cytosol)
   Genes: PAPSS1 or PAPSS2

2. HMR_7129, EC 2.7.1.25
   adenylylselenate + ATP → 3-phosphoadenylylselenate + ADP + H+  (cytosol)
   Genes: PAPSS1 or PAPSS2

3. HMR_7130
   3-phosphoadenylylselenate + NADPH → H+ + NADP+ + PAP + selenite  (cytosol)

4. HMR_7131, EC 1.8.1.9
   4 H+ + 3 NADPH + selenite ⇌ 3 H2O + 3 NADP+ + selenide  (cytosol)
   Genes: TXNRD2 or TXNRD3 or TXNRD1 or ENSG00000283374

5. HMR_7132, EC 2.7.9.3
   ATP + H2O + selenide → AMP + Pi + selenophosphate  (cytosol)
   Genes: SEPHS1 or SEPHS2

6. HMR_7133, EC 4.4.1.16
   alanine + H+ + pyridoxal-phosphate + selenide ⇌ pyridoxine-phosphate + selenocysteine  (cytosol)
   Genes: SCLY

7. HMR_7134, EC 4.4.1.1
   H2O + selenocystathionine ⇌ 2-oxobutyrate + H+ + NH3 + selenocysteine  (cytosol)
   Genes: CTH

8. HMR_7137, EC 4.4.1.1
   H2O + selenomethionine ⇌ 2-oxobutyrate + H+ + methaneselenol + NH3  (cytosol)
   Genes: CTH

9. HMR_7140, EC 2.1.1.9
   H+ + SAH + se-methyl-L-selenocysteine ⇌ SAM + selenocysteine  (cytosol)

10. HMR_7135, EC 4.2.1.22
   H2O + selenocystathionine → selenohomocysteine + serine  (cytosol)
   Genes: CBS

11. HMR_7136, EC 3.3.1.1
   H2O + se-adenosyl-L-selenohomocysteine ⇌ adenosine + selenohomocysteine  (cytosol)
   Genes: AHCY or AHCYL2 or AHCYL1

12. HMR_7138, EC 1.14.13.8
   H+ + NADPH + O2 + selenomethionine → H2O + NADP+ + selenomethionine-se-oxide  (cytosol)
   Genes: FMO3 or FMO1 or FMO4 or FMO2 or FMO5
   Evidence: PMID 17173378, 15037206

13. HMR_7139, EC 2.5.1.6
   ATP + H2O + selenomethionine ⇌ Pi + PPi + se-adenosylselenomethionine  (cytosol)
   Genes: MAT2B or MAT1A or MAT2A

14. HMR_7141, EC 4.4.1.16
   H2O + se-methyl-L-selenocysteine → H+ + methaneselenol + NH3 + pyruvate  (cytosol)
   Genes: SCLY

15. HMR_7620, EC 6.1.1.10
   ATP + selenomethionine + tRNA(met) → AMP + PPi + selenomethionyl-tRNA(met)  (cytosol)
   Genes: MARS1 or MARS2

16. HMR_7647, EC 1.4.3.3
   D-alanine + H2O + O2 → H+ + H2O2 + NH3 + pyruvate  (peroxisome)
   Genes: DAO

17. HMR_8640, EC 2.1.1.37
   DNA + se-adenosylselenomethionine → DNA-5-methylcytosine + H+ + se-adenosyl-L-selenohomocysteine  (nucleus)
   Genes: (DNMT3B and DNMT1) or TRDMT1 or DNMT3A or DNMT3L

18. HMR_8689, EC 1.4.3.3
   D-arginine + H2O + O2 → 5-guanidino-2-oxopentanoate + H+ + H2O2 + NH3  (peroxisome)
   Genes: DAO

19. HMR_8690, EC 1.4.3.3
   D-ornithine + H2O + O2 → 5-amino-2-oxopentanoic acid + H+ + H2O2 + NH3  (peroxisome)
   Genes: DAO

Genes: PAPSS1, PAPSS2, TXNRD2, TXNRD3, TXNRD1, ENSG00000283374, SEPHS1, SEPHS2, SCLY, CTH, CBS, AHCY, AHCYL2, AHCYL1, FMO3, FMO1, FMO4, FMO2, FMO5, MAT2B, MAT1A, MAT2A, MARS1, MARS2, DAO, DNMT3B, DNMT1, TRDMT1, DNMT3A, DNMT3L

Subsystem: Metabolism of other amino acids